Organism: Saccharomyces cerevisiae S288C
Source: YMDB

## Proteins
Probable 1-acyl-sn-glycerol-3-phosphate acyltransferase (SLC1, YDL052C, P33333); Glycerol-3-phosphate O-acyltransferase 1 (GPT1, YBL011W, P32784); Glycerol-3-phosphate O-acyltransferase 2 (GPT2, YKR067W, P36148); Lysophospholipid acyltransferase (ALE1, YOR175C, Q08548); CDP-diacylglycerol--glycerol-3-phosphate 3-phosphatidyltransferase (PGS1, YCL004W, P25578); Phosphatidate cytidylyltransferase (CDS1, YBR029C, P38221); Cardiolipin synthase (CRD1, YDL142C, Q07560); Lipase 5 (TGL5, YOR081C, Q12043); Lipase 4 (TGL4, YKR089C, P36165); Phosphatidylglycerophosphatase GEP4, mitochondrial (GEP4, YHR100C, P38812); Taz1p (N1NWI7); Cld1p (N1P9W4); Mitochondrial distribution and morphology protein 35 (MDM35, YKL053C-A, O60200); Mitochondrial distribution and morphology protein 10 (MDM10, YAL010C, P18409); Maintenance of mitochondrial morphology protein 1 (MMM1, YLL006W, P41800); Mitochondrial distribution and morphology protein 34 (MDM34, YGL219C, P53083); Phosphatidate cytidylyltransferase, mitochondrial (TAM41, YGR046W, P53230); Protein UPS1, mitochondrial (UPS1, YLR193C, Q05776); Lysophosphatidic acid:oleoyl-CoA acyltransferase 1 (LOA1, YPR139C, Q06508); Mitochondrial distribution and morphology protein 12 (MDM12, YOL009C, Q92328)

## Metabolites
Coenzyme A; Glycerol 3-phosphate; Pyrophosphate; LPA(16:0/0:0); Cytidine triphosphate; Palmityl-CoA; Dihydroxyacetone phosphate; Cytidine monophosphate; NADPH; NADP; hexadec-2-enoyl-CoA; palmitoyl-CoA; hydron; water; phosphate; PA(16:0/16:1(9Z)); CL(14:0/14:0/14:0/22:0); 1-MLCL(0:0/14:0/14:0/22:0); 2-MLCL(14:0/14:0/22:0/0:0); CDP-DG(14:0/14:0); CDP-DG(14:0/22:0); PA(14:0/14:0); PG(14:0/14:0); Glycerone phosphate; PGP(14:0/14:0)

## Reactions of these enzymes among the pathway's metabolites
1. PA(14:0/14:0) + hydron + Cytidine triphosphate => Pyrophosphate + CDP-DG(14:0/14:0); enzyme: Phosphatidate cytidylyltransferase (CDS1), Phosphatidate cytidylyltransferase, mitochondrial (TAM41)
2. CDP-DG(14:0/14:0) + Glycerol 3-phosphate => PGP(14:0/14:0) + hydron + Cytidine monophosphate; enzyme: CDP-diacylglycerol--glycerol-3-phosphate 3-phosphatidyltransferase (PGS1)
3. PGP(14:0/14:0) + water => phosphate + PG(14:0/14:0); enzyme: Phosphatidylglycerophosphatase GEP4, mitochondrial (GEP4)
4. PG(14:0/14:0) + CDP-DG(14:0/22:0) => Cytidine monophosphate + Hydrogen Ion + CL(14:0/14:0/14:0/22:0); enzyme: Cardiolipin synthase (CRD1)
5. CL(14:0/14:0/14:0/22:0) => 1-MLCL(0:0/14:0/14:0/22:0); enzyme: Cld1p (N1P9W4)
6. 2-MLCL(14:0/14:0/22:0/0:0) => CL(14:0/14:0/14:0/22:0); enzyme: Taz1p (N1NWI7)

Pathway: Cardiolipin Biosynthesis CL(14:0/14:0/14:0/22:0) (PW008076)